Roseibacterium-elongatum (paromita98/RECONSTRUCTION-OF-GENOME-SCALE-METABOLIC-MODEL): linamarin degradation
Organism: Roseicyclus elongatus
15 reactions and 1 gene.

reaction | equation | compartment | EC | gene rule | PMID
rxn00020_c0: cellobiose glucohydrolase | H2O + CELB → 2 beta-D-Glucose | cytosol | 3.2.1.21 | NZ_CP004372_1_2945859_2946878 | -
rxn00222_c0: cellobiose glucohydrolase | H2O + CELB → 2 D-Glucose | cytosol | 3.2.1.21 | NZ_CP004372_1_2945859_2946878 | -
rxn09978_c0: beta-glucosidase (methyl-alpha-D-glucoside) | H2O + alpha-Methyl-D-glucoside ⇌ D-Glucose + Methanol | cytosol | 3.2.1.21 | NZ_CP004372_1_2945859_2946878 | -
rxn09979_c0: beta-glucosidase | H2O + beta-Methylglucoside ⇌ D-Glucose + Methanol | cytosol | 3.2.1.21 | NZ_CP004372_1_2945859_2946878 | -
rxn03402_c0: beta-D-Glucosyl-2-coumarinate glucohydrolase | H2O + beta-D-Glucosyl-2-coumarinate → D-Glucose + 2-Coumarinate | cytosol | 3.2.1.21 | NZ_CP004372_1_2945859_2946878 | -
rxn06403_c0: D-Glucoside glucohydrolase | H2O + D-Glucoside → D-Glucose + ROH | cytosol | 3.2.1.21 | NZ_CP004372_1_2945859_2946878 | -
rxn06823_c0: Cyanoglycoside glucohydrolase | H2O + Cyanoglycoside → D-Glucose + Cyanohydrin | cytosol | 3.2.1.21 | NZ_CP004372_1_2945859_2946878 | -
rxn15007_c0: cellobiose glucohydrolase | H2O + beta-Cellobiose → 2 beta-D-Glucose | cytosol | 3.2.1.21 | NZ_CP004372_1_2945859_2946878 | -
rxn15033_c0: cellobiose glucohydrolase | H2O + alpha-Cellobiose → 2 ALPHA-D-GLUCOSE | cytosol | 3.2.1.21 | NZ_CP004372_1_2945859_2946878 | -
rxn15501_c0: Cyanoglycoside glucohydrolase | H2O + Cyanoglycoside → beta-D-Glucose + Cyanohydrin | cytosol | 3.2.1.21 | NZ_CP004372_1_2945859_2946878 | -
rxn15502_c0: Cyanoglycoside glucohydrolase | H2O + Cyanoglycoside → Cyanohydrin + ALPHA-D-GLUCOSE | cytosol | 3.2.1.21 | NZ_CP004372_1_2945859_2946878 | -
rxn15505_c0: beta-D-Glucosyl-2-coumarinate glucohydrolase | H2O + beta-D-Glucosyl-2-coumarinate → beta-D-Glucose + 2-Coumarinate | cytosol | 3.2.1.21 | NZ_CP004372_1_2945859_2946878 | -
rxn15506_c0: beta-D-Glucosyl-2-coumarinate glucohydrolase | H2O + beta-D-Glucosyl-2-coumarinate → 2-Coumarinate + ALPHA-D-GLUCOSE | cytosol | 3.2.1.21 | NZ_CP004372_1_2945859_2946878 | -
rxn15575_c0: 1,4-beta-D-Glucan glucohydrolase | H2O + Cellulose → beta-D-Glucose | cytosol | 3.2.1.21 | NZ_CP004372_1_2945859_2946878 | -
rxn90112_c0: Extracellular cellulose degradation | 499 H2O + Cellulose-e0 → 500 D-Glucose | extracellular space | 3.2.1.21 | NZ_CP004372_1_2945859_2946878 | -